Mycoplasma pulmonis UAB CTIP (ModelSEED/ProjectNotebooks), a genome-scale metabolic model of Mycoplasmopsis pulmonis UAB CTIP: subsystems with one or two reactions
The model file names no subsystems; reactions are grouped by the subsystem or pathway that their identifiers have in BiGG, VMH, KEGG or MetaCyc, so a group may be only a fragment of its pathway.

1. ATP:riboflavin 5'-phosphotransferase, EC 2.7.1.26
   Riboflavin + ATP <-> FMN + ADP  (cytosol)
   Genes: GAP
2. ATP:FMN adenylyltransferase, EC 2.7.7.2
   FMN + ATP -> PPi + FAD  (cytosol)
   Genes: GAP
Subsystem: Riboflavin metabolism

1. ATP:lipoate adenylyltransferase, EC 2.7.7.63
   Lipoate + ATP + H+ <-> PPi + Lipoyl-AMP  (cytosol)
   Genes: peg_443 or peg_32
Subsystem: Lipoic acid metabolism

1. L-Glutamate:tRNA(Glu) ligase (AMP-forming), EC 6.1.1.17, 6.1.1.24
   L-Glutamate + tRNA-Glu + ATP + H+ -> AMP + PPi + L-Glutamyl-tRNA-Glu  (cytosol)
   Genes: peg_682
Subsystem: Porphyrin and chlorophyll metabolism

1. Acetyl-CoA:orthophosphate acetyltransferase, EC 2.3.1.8
   Acetyl-CoA + H+ + Phosphate <-> CoA + Acetylphosphate  (cytosol)
   Genes: peg_237
2. ATP:acetate phosphotransferase, EC 2.7.2.1, 2.7.2.15
   Acetate + ATP + H+ <-> ADP + Acetylphosphate  (cytosol)
   Genes: peg_238
Subsystem: Taurine and hypotaurine metabolism

1. carbamate hydro-lyase, EC 3.5.1.110, 4.2.1.104
   Carbamate + 2 H+ <-> CO2 + NH3  (cytosol)
   Genes: none (spontaneous)
Subsystem: Nitrogen metabolism

1. ATP:glycerol 3-phosphotransferase, EC 2.7.1.30
   Glycerol + ATP <-> Glycerol-3-phosphate + ADP  (cytosol)
   Genes: peg_221
Subsystem: Glycerolipid metabolism

1. 6-Amino-2-oxohexanoate cyclation
   2-Oxo-6-aminocaproate -> H2O + H+ + delta1-Piperideine-2-carboxylate  (cytosol)
   Genes: none (spontaneous)
Subsystem: Lysine degradation

1. UDPglucose:D-glucose-6-phosphate 1-alpha-D-glucosyltransferase, EC 2.4.1.15
   UDP-glucose + D-glucose-6-phosphate <-> UDP + Trehalose 6-phosphate  (cytosol)
   Genes: GAP
Subsystem: trehalose biosynthesis I

1. 2-Oxo-4-methyl-3-carboxypentanoate decarboxylation
   2-isopropyl-3-oxosuccinate + H+ -> CO2 + 4MOP  (cytosol)
   Genes: none (spontaneous)
Subsystem: Valine, leucine and isoleucine biosynthesis

1. ATP:Sedoheptulose 7-phosphate 1-phosphotransferase, EC 2.7.1.11
   Sedoheptulose7-phosphate + ATP <-> ADP + Sedoheptulose 1,7-bisphosphate  (cytosol)
   Genes: peg_601
Subsystem: sedoheptulose bisphosphate bypass

1. ATP:D-tagatose-6-phosphate 1-phosphotransferase, EC 2.7.1.11, 2.7.1.144, 2.7.1.56
   ATP + D-Tagatose 6-phosphate <-> D-Tagatose 1,6-biphosphate + ADP  (cytosol)
   Genes: peg_601
Subsystem: Galactose metabolism

1. Pyrophosphate phosphohydrolase, EC 3.6.1.1
   PPi + H2O -> 2 H+ + 2 Phosphate  (cytosol)
   Genes: peg_470
Subsystem: (aminomethyl)phosphonate degradation

1. ATP synthase (four protons for one ATP), EC 3.6.3.14, 7.1.2.2
   ADP [cytosol] + 4 H+ [extracellular space] + Phosphate [cytosol] <-> ATP [cytosol] + H2O [cytosol] + 3 H+ [cytosol]
   Genes: peg_699 and peg_700
Subsystem: ATP biosynthesis

1. Sedoheptulose 1,7-bisphosphate D-glyceraldehyde-3-phosphate-lyase, EC 4.1.2.-, 4.1.2.13
   Sedoheptulose 1,7-bisphosphate <-> D-Erythrose4-phosphate + Glycerone-phosphate  (cytosol)
   Genes: peg_110
2. D-Fructose 6-phosphate:D-glyceraldehyde-3-phosphate glycolaldehyde, EC 2.2.1.1
   Glyceraldehyde3-phosphate + D-fructose-6-phosphate <-> D-Erythrose4-phosphate + D-Xylulose5-phosphate  (cytosol)
   Genes: peg_511
Subsystem: Carbon fixation in photosynthetic organisms

1. ATP:L-methione S-adenosyltransferase, EC 2.5.1.6
   ATP + H2O + L-Methionine -> PPi + Phosphate + S-Adenosyl-L-methionine  (cytosol)
   Genes: peg_702
2. L-methionine:oxidized-thioredoxin S-oxidoreductase, EC 1.8.4.13, 1.8.4.14
   H2O + trdox + L-Methionine <-> L-Methionine S-oxide + trdrd  (cytosol)
   Genes: peg_778
Subsystem: Cysteine and methionine metabolism

1. L-2-amino-3-oxobutanoate decarboxylation (spontaneous)
   L-2-Amino-acetoacetate + H+ -> CO2 + Aminoacetone  (cytosol)
   Genes: none (spontaneous)
Subsystem: aminopropanol phosphate biosynthesis II

1. acetyl-CoA:phosphate acetyltransferase, EC 2.3.1.-, 2.3.1.222, 2.3.1.8
   Propionyl-CoA + H+ + Phosphate <-> Propionyl phosphate + CoA  (cytosol)
   Genes: peg_237
2. ATP:acetate phosphotransferase, EC 2.7.2.1, 2.7.2.15
   Propionate + ATP + H+ <-> Propionyl phosphate + ADP  (cytosol)
   Genes: peg_238
Subsystem: Propanoate metabolism

1. L-Glutamine:D-fructose-6-phosphate aminotransferase (hexose, EC 2.6.1.16
   L-Glutamine + D-fructose-6-phosphate <-> L-Glutamate + D-Glucosamine phosphate  (cytosol)
   Genes: GAP
Subsystem: Alanine, aspartate and glutamate metabolism

1. rxn03012, EC 3.5.99.-
   L-2-Amino-6-oxopimelate -> H2O + tetrahydrodipicolinate + H+  (cytosol)
   Genes: none (spontaneous)
Subsystem: Lysine biosynthesis

1. D-Fructose 1-phosphate D-glyceraldehyde-3-phosphate-lyase, EC 4.1.2.13
   D-fructose-1-phosphate <-> D-Glyceraldehyde + Glycerone-phosphate  (cytosol)
   Genes: peg_110
Subsystem: Fructose and mannose metabolism

1. ATP:D-fructose-6-phosphate 1-phosphotransferase, EC 2.7.1.11
   D-fructose-6-phosphate + ATP <-> D-fructose-1,6-bisphosphate + ADP  (cytosol)
   Genes: peg_601
2. D-Fructose-1,6-bisphosphate D-glyceraldehyde-3-phosphate-lyase, EC 4.1.2.13
   D-fructose-1,6-bisphosphate <-> Glycerone-phosphate + Glyceraldehyde3-phosphate  (cytosol)
   Genes: peg_110
Subsystem: Methane metabolism

1. glycerol transport in/out via diffusion reversible
   Glycerol [cytosol] <-> Glycerol [extracellular space]
   Genes: peg_222
Subsystem: glycerol degradation I

1. 2-Aminoadipate 6-semialdehyde, EC 1.4.1.18
   2-Aminoadipate 6-semialdehyde -> delta1-Piperideine-6-L-carboxylate + H2O + H+  (cytosol)
   Genes: none (spontaneous)
Subsystem: Tropane, piperidine and pyridine alkaloid biosynthesis

1. ATP:D-glucose 6-phosphotransferase, EC 2.7.1.1, 2.7.1.2
   ATP + D-Glucose <-> ADP + D-glucose-6-phosphate  (cytosol)
   Genes: GAP
Subsystem: Streptomycin biosynthesis

1. L-glutamate 5-semialdehyde dehydratase (spontaneous)
   L-Glutamate5-semialdehyde -> H2O + 1-Pyrroline-5-carboxylate + H+  (cytosol)
   Genes: none (spontaneous)
Subsystem: Arginine and proline metabolism

1. membrane alanyl aminopeptidase, EC 3.4.11.1, 3.4.11.2, 3.4.11.23
   Cys-Gly + H2O <-> Glycine + L-Cysteine  (cytosol)
   Genes: peg_726 or peg_488 or peg_566
Subsystem: Glutathione metabolism

1. stearoyl-glycerol-3-phosphate O-acyltransferase, EC 2.3.1.15
   Glycerol-3-phosphate + strcoa -> 1-octadecanoyl-sn-glycerol 3-phosphate + CoA  (cytosol)
   Genes: peg_162 and peg_295
Subsystem: superpathway of phospholipid biosynthesis I (bacteria)